AGORA2 Campylobacter curvus 525 92: Folate metabolism
Organism: Campylobacter curvus 525 92
28 reactions and 19 genes.

1. 4-amino-4-deoxychorismate synthase, EC 2.6.1.85
   chorismate + L-glutamine -> 4-amino-4-deoxychorismate + L-glutamate  (cytosol)
   Genes: 360105.8.1974_22.peg

2. 4-aminobenzoate synthase, EC 4.1.3.38
   4-amino-4-deoxychorismate -> 4-Aminobenzoate + H+ + Pyruvate  (cytosol)
   Genes: 360105.8.1973.peg

3. dihydropteroate synthase, EC 2.5.1.15
   2-Amino-4-hydroxy-6-hydroxymethyl-7,8-dihydropteridine + 4-Aminobenzoate -> Dihydropteroate + H2O  (cytosol)
   Genes: 360105.10.peg.756

4. dihydrofolate synthase, EC 6.3.2.12
   ATP + Dihydropteroate + L-glutamate -> ADP + 7,8-Dihydrofolate + H+ + phosphate  (cytosol)
   Genes: 360105.8.1281_11_19.peg

5. dihydrofolate reductase, EC 1.5.1.3
   7,8-Dihydrofolate + NADP+ <-> Folate + NADPH  (cytosol)
   Genes: 360105.10.peg.756

6. Dihydrofolate Reductase, EC 1.5.1.3
   7,8-Dihydrofolate + H+ + NADPH <-> NADP+ + 5,6,7,8-Tetrahydrofolate  (cytosol)
   Genes: 360105.8.751_16.peg

7. Folylpolyglutamate Synthetase, EC 6.3.2.17
   ATP + 4 L-glutamate + 5,6,7,8-Tetrahydrofolate -> pentaglutamyl folate (THF) + ADP + 3 H2O + H+ + phosphate  (cytosol)
   Genes: 360105.10.peg.1281

8. TetrahydrofolateL-glutamate gamma-ligase (ADP-forming), EC 6.3.2.17
   ATP + L-glutamate + 5,6,7,8-Tetrahydrofolate -> ADP + H+ + phosphate + Tetrahydrofolyl-[Glu](2)  (cytosol)
   Genes: 360105.8.1281_11_19.peg

9. Formate-Tetrahydrofolate Ligase, EC 6.3.2.17
   ATP + Formate + 5,6,7,8-Tetrahydrofolate -> 10-Formyltetrahydrofolate + ADP + phosphate  (cytosol)
   Genes: 360105.10.peg.1569

10. Folylpolyglutamate Synthetase (10Fthf), EC 6.3.2.17
   10-Formyltetrahydrofolate + ATP + 4 L-glutamate -> 10-formyltetrahydrofolate-[Glu](5) + ADP + 3 H2O + H+ + phosphate  (cytosol)
   Genes: 360105.10.peg.1294 and 360105.10.peg.1294

11. formyltetrahydrofolate deformylase, EC 3.5.1.10
   10-Formyltetrahydrofolate + H2O -> Formate + H+ + 5,6,7,8-Tetrahydrofolate  (cytosol)
   Genes: 360105.10.peg.838

12. Methenyltetrahydrofolate Cyclohydrolase, EC 3.5.4.9
   H2O + 5,10-Methenyltetrahydrofolate <-> 10-Formyltetrahydrofolate + H+  (cytosol)
   Genes: (360105.10.peg.686 and 360105.10.peg.686) or 360105.10.peg.1569

13. dihydropteroate synthase, EC 2.5.1.15
   4-Aminobenzoate + 6-hydroxymethyl-dihydropterin pyrophosphate -> Dihydropteroate + Diphosphate  (cytosol)
   Genes: 360105.10.peg.751

14. dihydropteroate synthase, EC 2.5.1.15
   2-Amino-4-hydroxy-6-hydroxymethyl-7,8-dihydropteridine diphosphate + 4-Aminobenzoate -> Dihydropteroate + Diphosphate  (cytosol)
   Genes: 360105.8.751_16.peg

15. Meso-diaminopimelate D-dehydrogenase, EC 1.4.1.16
   meso-2,6-Diaminoheptanedioate + H2O + NADP+ <-> H+ + L-2-Amino-6-oxopimelate + NADPH + Ammonium  (cytosol)
   Genes: 360105.8.1659.peg

16. Dihydroneopterin triphosphate pyrophosphatase, EC 3.6.1.-
   7,8-dihydroneopterin 3-triphosphate(4-) + H2O -> Dihydroneopterin monophosphate + H+ + Diphosphate  (cytosol)

17. Dihydroneopterin monophosphate dephosphorylase, EC 3.6.1.-
   Dihydroneopterin monophosphate + H2O -> Dihydroneopterin + phosphate  (cytosol)

18. dihydroneopterin aldolase, EC 4.1.2.25
   Dihydroneopterin -> 2-Amino-4-hydroxy-6-hydroxymethyl-7,8-dihydropteridine + glycolaldehyde  (cytosol)
   Genes: 360105.8.1630_7.peg

19. 2-amino-4-hydroxy-6-hydroxymethyldihydropteridine diphosphokinase, EC 2.7.6.3
   2-Amino-4-hydroxy-6-hydroxymethyl-7,8-dihydropteridine + ATP -> 2-Amino-4-hydroxy-6-hydroxymethyl-7,8-dihydropteridine diphosphate + AMP + H+  (cytosol)
   Genes: 360105.8.1549.peg

20. dihydroneopterin aldolase, EC 4.1.2.25
   Dihydroneopterin -> 6-hydroxymethyl dihydropterin + glycolaldehyde  (cytosol)
   Genes: 360105.10.peg.1630

21. 6-hydroxymethyl-dihydropterin pyrophosphokinase, EC 2.7.6.3
   6-hydroxymethyl dihydropterin + ATP -> 6-hydroxymethyl-dihydropterin pyrophosphate + AMP + H+  (cytosol)
   Genes: 360105.10.peg.1549

22. 5-Formethyltetrahydrofolate Cyclo-Ligase, EC 6.3.3.2
   5-formyltetrahydrofolate(2-) + ATP -> ADP + 5,10-Methenyltetrahydrofolate + phosphate  (cytosol)
   Genes: 360105.10.peg.865

23. Methylenetetrahydrofolate Dehydrogenase (NADP), EC 1.5.1.5
   5,10-Methylenetetrahydrofolate + NADP+ <-> 5,10-Methenyltetrahydrofolate + NADPH  (cytosol)
   Genes: 360105.10.peg.686 and 360105.10.peg.686

24. methylenetetrahydrofolate reductase NADPH2, EC 1.5.1.20
   5-Methyltetrahydrofolate + NADP+ <-> 2 H+ + 5,10-Methylenetetrahydrofolate + NADPH  (cytosol)
   Genes: 360105.10.peg.78

25. GTP 7, 8-8, 9-Dihydrolase, EC 3.5.4.16
   GTP + H2O -> Formamidopyrimidine nucleoside triphosphate  (cytosol)
   Genes: 360105.10.peg.143

26. Formamidopyrimidine Nucleoside Triphosphate 7, 8-8, 9-Dihydrolase, EC 3.5.4.16
   Formamidopyrimidine nucleoside triphosphate + H2O -> 2,5-Diaminopyrimidine nucleoside triphosphate + Formate + H+  (cytosol)
   Genes: 360105.10.peg.143

27. GTP 7, 8-8, 9-Dihydrolase, EC 3.5.4.16
   2,5-Diaminopyrimidine nucleoside triphosphate -> 2,5-Diamino-6-(5-triphosphoryl-3,4-trihydroxy-2-oxopentyl)- amino-4-oxopyrimidine  (cytosol)
   Genes: 360105.10.peg.143

28. 2-Amino-4-Hydroxy-6- (Erythro-1, 2, 3-Trihydroxypropyl) Dihydropteridine Triphosphate 7, 8-8, 9-Dihydrolase, EC 3.5.4.16
   7,8-dihydroneopterin 3-triphosphate(4-) + H2O -> 2,5-Diamino-6-(5-triphosphoryl-3,4-trihydroxy-2-oxopentyl)- amino-4-oxopyrimidine  (cytosol)
   Genes: 360105.10.peg.143

Genes: 360105.8.1973.peg, 360105.8.1974_22.peg, 360105.8.1659.peg, 360105.10.peg.756, 360105.8.751_16.peg, 360105.8.1281_11_19.peg, 360105.8.1630_7.peg, 360105.10.peg.1630, 360105.10.peg.751, 360105.10.peg.1281, 360105.10.peg.1294, 360105.10.peg.865, 360105.10.peg.838, 360105.10.peg.1569, 360105.8.1549.peg, 360105.10.peg.1549, 360105.10.peg.78, 360105.10.peg.686, 360105.10.peg.143